Transport in Saccharomyces cerevisiae S288C (part 45 of 47)
Subsystem of modelSCE_Glucoseoxidase (edkerk/pcSecYeastSpecies), a genome-scale metabolic model of Saccharomyces cerevisiae S288C. It holds 9745 reactions and 290 genes.
The model file names no subsystems; reactions are grouped by the subsystem or pathway that their identifiers have in BiGG, VMH, KEGG or MetaCyc, so a group may be only a fragment of its pathway.

9229. L-phenylalanine transport (r_1215_2_fwd)
   H+ [extracellular] + L-phenylalanine [extracellular] -> H+ [cytoplasm] + L-phenylalanine [cytoplasm]
   Genes: AGP1

9230. L-phenylalanine transport (r_1215_2_rvs)
   H+ [cytoplasm] + L-phenylalanine [cytoplasm] -> H+ [extracellular] + L-phenylalanine [extracellular]
   Genes: AGP1

9231. L-phenylalanine transport (r_1215_3_fwd)
   H+ [extracellular] + L-phenylalanine [extracellular] -> H+ [cytoplasm] + L-phenylalanine [cytoplasm]
   Genes: BAP3

9232. L-phenylalanine transport (r_1215_3_rvs)
   H+ [cytoplasm] + L-phenylalanine [cytoplasm] -> H+ [extracellular] + L-phenylalanine [extracellular]
   Genes: BAP3

9233. L-phenylalanine transport (r_1215_4_fwd)
   H+ [extracellular] + L-phenylalanine [extracellular] -> H+ [cytoplasm] + L-phenylalanine [cytoplasm]
   Genes: GAP1

9234. L-phenylalanine transport (r_1215_4_rvs)
   H+ [cytoplasm] + L-phenylalanine [cytoplasm] -> H+ [extracellular] + L-phenylalanine [extracellular]
   Genes: GAP1

9235. L-phenylalanine transport (r_1215_5_fwd)
   H+ [extracellular] + L-phenylalanine [extracellular] -> H+ [cytoplasm] + L-phenylalanine [cytoplasm]
   Genes: TAT2

9236. L-phenylalanine transport (r_1215_5_rvs)
   H+ [cytoplasm] + L-phenylalanine [cytoplasm] -> H+ [extracellular] + L-phenylalanine [extracellular]
   Genes: TAT2

9237. phenylalanine transport (r_2004)
   L-phenylalanine [cytoplasm] -> L-phenylalanine [mitochondrion]

9238. L-proline transport (r_1216_1_fwd)
   H+ [extracellular] + L-proline [extracellular] -> H+ [cytoplasm] + L-proline [cytoplasm]
   Genes: GAP1

9239. L-proline transport (r_1216_1_rvs)
   H+ [cytoplasm] + L-proline [cytoplasm] -> H+ [extracellular] + L-proline [extracellular]
   Genes: GAP1

9240. L-proline transport (r_1216_2_fwd)
   H+ [extracellular] + L-proline [extracellular] -> H+ [cytoplasm] + L-proline [cytoplasm]
   Genes: PUT4

9241. L-proline transport (r_1216_2_rvs)
   H+ [cytoplasm] + L-proline [cytoplasm] -> H+ [extracellular] + L-proline [extracellular]
   Genes: PUT4

9242. L-proline transport (r_1905)
   L-proline [cytoplasm] <-> L-proline [mitochondrion]

9243. L-serine transport (r_1217_1_fwd)
   H+ [extracellular] + L-serine [extracellular] -> H+ [cytoplasm] + L-serine [cytoplasm]
   Genes: AGP1

9244. L-serine transport (r_1217_1_rvs)
   H+ [cytoplasm] + L-serine [cytoplasm] -> H+ [extracellular] + L-serine [extracellular]
   Genes: AGP1

9245. L-serine transport (r_1217_2_fwd)
   H+ [extracellular] + L-serine [extracellular] -> H+ [cytoplasm] + L-serine [cytoplasm]
   Genes: GNP1

9246. L-serine transport (r_1217_2_rvs)
   H+ [cytoplasm] + L-serine [cytoplasm] -> H+ [extracellular] + L-serine [extracellular]
   Genes: GNP1

9247. L-serine transport (r_1217_3_fwd)
   H+ [extracellular] + L-serine [extracellular] -> H+ [cytoplasm] + L-serine [cytoplasm]
   Genes: AGP3

9248. L-serine transport (r_1217_3_rvs)
   H+ [cytoplasm] + L-serine [cytoplasm] -> H+ [extracellular] + L-serine [extracellular]
   Genes: AGP3

9249. L-serine transport (r_1217_4_fwd)
   H+ [extracellular] + L-serine [extracellular] -> H+ [cytoplasm] + L-serine [cytoplasm]
   Genes: GAP1

9250. L-serine transport (r_1217_4_rvs)
   H+ [cytoplasm] + L-serine [cytoplasm] -> H+ [extracellular] + L-serine [extracellular]
   Genes: GAP1

9251. L-serine transport (r_1217_5_fwd)
   H+ [extracellular] + L-serine [extracellular] -> H+ [cytoplasm] + L-serine [cytoplasm]
   Genes: DIP5

9252. L-serine transport (r_1217_5_rvs)
   H+ [cytoplasm] + L-serine [cytoplasm] -> H+ [extracellular] + L-serine [extracellular]
   Genes: DIP5

9253. L-serine transport (r_1217_6_fwd)
   H+ [extracellular] + L-serine [extracellular] -> H+ [cytoplasm] + L-serine [cytoplasm]
   Genes: TMS1

9254. L-serine transport (r_1217_6_rvs)
   H+ [cytoplasm] + L-serine [cytoplasm] -> H+ [extracellular] + L-serine [extracellular]
   Genes: TMS1

9255. L-serine transport (r_1907_fwd)
   L-serine [cytoplasm] -> L-serine [endoplasmic reticulum]
   Genes: GAP1

9256. L-serine transport (r_1907_rvs)
   L-serine [endoplasmic reticulum] -> L-serine [cytoplasm]
   Genes: GAP1

9257. serine transport (r_2045_fwd)
   L-serine [cytoplasm] -> L-serine [mitochondrion]
   Genes: GNP1

9258. serine transport (r_2045_rvs)
   L-serine [mitochondrion] -> L-serine [cytoplasm]
   Genes: GNP1 Closed in the default model.

9259. L-serine transport, cytoplasm-ER membrane (r_3545_fwd)
   L-serine [cytoplasm] -> L-serine [endoplasmic reticulum membrane]
   Genes: GAP1

9260. L-serine transport, cytoplasm-ER membrane (r_3545_rvs)
   L-serine [endoplasmic reticulum membrane] -> L-serine [cytoplasm]
   Genes: GAP1

9261. L-threonine transport (r_1218_1_fwd)
   H+ [extracellular] + L-threonine [extracellular] -> H+ [cytoplasm] + L-threonine [cytoplasm]
   Genes: TAT1

9262. L-threonine transport (r_1218_1_rvs)
   H+ [cytoplasm] + L-threonine [cytoplasm] -> H+ [extracellular] + L-threonine [extracellular]
   Genes: TAT1

9263. L-threonine transport (r_1218_2_fwd)
   H+ [extracellular] + L-threonine [extracellular] -> H+ [cytoplasm] + L-threonine [cytoplasm]
   Genes: AGP1

9264. L-threonine transport (r_1218_2_rvs)
   H+ [cytoplasm] + L-threonine [cytoplasm] -> H+ [extracellular] + L-threonine [extracellular]
   Genes: AGP1

9265. L-threonine transport (r_1218_3_fwd)
   H+ [extracellular] + L-threonine [extracellular] -> H+ [cytoplasm] + L-threonine [cytoplasm]
   Genes: BAP3

9266. L-threonine transport (r_1218_3_rvs)
   H+ [cytoplasm] + L-threonine [cytoplasm] -> H+ [extracellular] + L-threonine [extracellular]
   Genes: BAP3

9267. L-threonine transport (r_1218_4_fwd)
   H+ [extracellular] + L-threonine [extracellular] -> H+ [cytoplasm] + L-threonine [cytoplasm]
   Genes: GNP1

9268. L-threonine transport (r_1218_4_rvs)
   H+ [cytoplasm] + L-threonine [cytoplasm] -> H+ [extracellular] + L-threonine [extracellular]
   Genes: GNP1

9269. L-threonine transport (r_1218_5_fwd)
   H+ [extracellular] + L-threonine [extracellular] -> H+ [cytoplasm] + L-threonine [cytoplasm]
   Genes: GAP1

9270. L-threonine transport (r_1218_5_rvs)
   H+ [cytoplasm] + L-threonine [cytoplasm] -> H+ [extracellular] + L-threonine [extracellular]
   Genes: GAP1

9271. threonine transport (r_2072)
   L-threonine [cytoplasm] -> L-threonine [mitochondrion]
   Genes: GNP1

9272. L-threonine transport, vacuoluar (r_4441)
   L-threonine [cytoplasm] <-> L-threonine [vacuole]

9273. L-tryptophan transport (r_1219_1_fwd)
   H+ [extracellular] + L-tryptophan [extracellular] -> H+ [cytoplasm] + L-tryptophan [cytoplasm]
   Genes: BAP2

9274. L-tryptophan transport (r_1219_1_rvs)
   H+ [cytoplasm] + L-tryptophan [cytoplasm] -> H+ [extracellular] + L-tryptophan [extracellular]
   Genes: BAP2

9275. L-tryptophan transport (r_1219_2_fwd)
   H+ [extracellular] + L-tryptophan [extracellular] -> H+ [cytoplasm] + L-tryptophan [cytoplasm]
   Genes: TAT1

9276. L-tryptophan transport (r_1219_2_rvs)
   H+ [cytoplasm] + L-tryptophan [cytoplasm] -> H+ [extracellular] + L-tryptophan [extracellular]
   Genes: TAT1

9277. L-tryptophan transport (r_1219_3_fwd)
   H+ [extracellular] + L-tryptophan [extracellular] -> H+ [cytoplasm] + L-tryptophan [cytoplasm]
   Genes: BAP3

9278. L-tryptophan transport (r_1219_3_rvs)
   H+ [cytoplasm] + L-tryptophan [cytoplasm] -> H+ [extracellular] + L-tryptophan [extracellular]
   Genes: BAP3

9279. L-tryptophan transport (r_1219_4_fwd)
   H+ [extracellular] + L-tryptophan [extracellular] -> H+ [cytoplasm] + L-tryptophan [cytoplasm]
   Genes: GAP1

9280. L-tryptophan transport (r_1219_4_rvs)
   H+ [cytoplasm] + L-tryptophan [cytoplasm] -> H+ [extracellular] + L-tryptophan [extracellular]
   Genes: GAP1

9281. L-tryptophan transport (r_1219_5_fwd)
   H+ [extracellular] + L-tryptophan [extracellular] -> H+ [cytoplasm] + L-tryptophan [cytoplasm]
   Genes: TAT2

9282. L-tryptophan transport (r_1219_5_rvs)
   H+ [cytoplasm] + L-tryptophan [cytoplasm] -> H+ [extracellular] + L-tryptophan [extracellular]
   Genes: TAT2

9283. tryptophan transport (r_2082)
   L-tryptophan [cytoplasm] -> L-tryptophan [mitochondrion]

9284. L-tyrosine transport (r_1220_fwd)
   L-tyrosine [vacuole] -> L-tyrosine [cytoplasm]
   Genes: ATG22

9285. L-tyrosine transport (r_1220_rvs)
   L-tyrosine [cytoplasm] -> L-tyrosine [vacuole]
   Genes: ATG22

9286. L-tyrosine transport (r_1222_1)
   H+ [vacuole] + L-tyrosine [vacuole] -> H+ [cytoplasm] + L-tyrosine [cytoplasm]
   Genes: AVT3

9287. L-tyrosine transport (r_1221_1)
   L-tyrosine [cytoplasm] + H+ [vacuole] -> H+ [cytoplasm] + L-tyrosine [vacuole]
   Genes: VBA2

9288. L-tyrosine transport (r_1222_2)
   H+ [vacuole] + L-tyrosine [vacuole] -> H+ [cytoplasm] + L-tyrosine [cytoplasm]
   Genes: AVT4

9289. L-tyrosine transport (r_1221_2)
   L-tyrosine [cytoplasm] + H+ [vacuole] -> H+ [cytoplasm] + L-tyrosine [vacuole]
   Genes: AVT1

9290. L-tyrosine transport (r_1223_1_rvs)
   H+ [cytoplasm] + L-tyrosine [cytoplasm] -> H+ [extracellular] + L-tyrosine [extracellular]
   Genes: BAP2

9291. L-tyrosine transport (r_1223_1_fwd)
   H+ [extracellular] + L-tyrosine [extracellular] -> H+ [cytoplasm] + L-tyrosine [cytoplasm]
   Genes: BAP2

9292. L-tyrosine transport (r_1223_2_rvs)
   H+ [cytoplasm] + L-tyrosine [cytoplasm] -> H+ [extracellular] + L-tyrosine [extracellular]
   Genes: TAT1

9293. L-tyrosine transport (r_1223_2_fwd)
   H+ [extracellular] + L-tyrosine [extracellular] -> H+ [cytoplasm] + L-tyrosine [cytoplasm]
   Genes: TAT1

9294. L-tyrosine transport (r_1223_3_rvs)
   H+ [cytoplasm] + L-tyrosine [cytoplasm] -> H+ [extracellular] + L-tyrosine [extracellular]
   Genes: AGP1

9295. L-tyrosine transport (r_1223_3_fwd)
   H+ [extracellular] + L-tyrosine [extracellular] -> H+ [cytoplasm] + L-tyrosine [cytoplasm]
   Genes: AGP1

9296. L-tyrosine transport (r_1223_4_rvs)
   H+ [cytoplasm] + L-tyrosine [cytoplasm] -> H+ [extracellular] + L-tyrosine [extracellular]
   Genes: BAP3

9297. L-tyrosine transport (r_1223_4_fwd)
   H+ [extracellular] + L-tyrosine [extracellular] -> H+ [cytoplasm] + L-tyrosine [cytoplasm]
   Genes: BAP3

9298. L-tyrosine transport (r_1223_5_rvs)
   H+ [cytoplasm] + L-tyrosine [cytoplasm] -> H+ [extracellular] + L-tyrosine [extracellular]
   Genes: GAP1

9299. L-tyrosine transport (r_1223_5_fwd)
   H+ [extracellular] + L-tyrosine [extracellular] -> H+ [cytoplasm] + L-tyrosine [cytoplasm]
   Genes: GAP1

9300. L-tyrosine transport (r_1223_6_rvs)
   H+ [cytoplasm] + L-tyrosine [cytoplasm] -> H+ [extracellular] + L-tyrosine [extracellular]
   Genes: TAT2

9301. L-tyrosine transport (r_1223_6_fwd)
   H+ [extracellular] + L-tyrosine [extracellular] -> H+ [cytoplasm] + L-tyrosine [cytoplasm]
   Genes: TAT2

9302. tyrosine transport (r_2086)
   L-tyrosine [cytoplasm] -> L-tyrosine [mitochondrion]

9303. tyrosine transport (r_2087)
   L-tyrosine [cytoplasm] <-> L-tyrosine [peroxisome]

9304. L-valine transport (r_1224_1_fwd)
   H+ [extracellular] + L-valine [extracellular] -> H+ [cytoplasm] + L-valine [cytoplasm]
   Genes: BAP2

9305. L-valine transport (r_1224_1_rvs)
   H+ [cytoplasm] + L-valine [cytoplasm] -> H+ [extracellular] + L-valine [extracellular]
   Genes: BAP2

9306. L-valine transport (r_1224_2_fwd)
   H+ [extracellular] + L-valine [extracellular] -> H+ [cytoplasm] + L-valine [cytoplasm]
   Genes: TAT1

9307. L-valine transport (r_1224_2_rvs)
   H+ [cytoplasm] + L-valine [cytoplasm] -> H+ [extracellular] + L-valine [extracellular]
   Genes: TAT1

9308. L-valine transport (r_1224_3_fwd)
   H+ [extracellular] + L-valine [extracellular] -> H+ [cytoplasm] + L-valine [cytoplasm]
   Genes: AGP1

9309. L-valine transport (r_1224_3_rvs)
   H+ [cytoplasm] + L-valine [cytoplasm] -> H+ [extracellular] + L-valine [extracellular]
   Genes: AGP1

9310. L-valine transport (r_1224_4_fwd)
   H+ [extracellular] + L-valine [extracellular] -> H+ [cytoplasm] + L-valine [cytoplasm]
   Genes: BAP3

9311. L-valine transport (r_1224_4_rvs)
   H+ [cytoplasm] + L-valine [cytoplasm] -> H+ [extracellular] + L-valine [extracellular]
   Genes: BAP3

9312. L-valine transport (r_1224_5_fwd)
   H+ [extracellular] + L-valine [extracellular] -> H+ [cytoplasm] + L-valine [cytoplasm]
   Genes: GAP1

9313. L-valine transport (r_1224_5_rvs)
   H+ [cytoplasm] + L-valine [cytoplasm] -> H+ [extracellular] + L-valine [extracellular]
   Genes: GAP1

9314. valine transport (r_2093)
   L-valine [cytoplasm] <-> L-valine [mitochondrion]

9315. lanosterol transport (r_1225_1_fwd)
   lanosterol [extracellular] -> lanosterol [cytoplasm]
   Genes: PDR11

9316. lanosterol transport (r_1225_1_rvs)
   lanosterol [cytoplasm] -> lanosterol [extracellular]
   Genes: PDR11

9317. lanosterol transport (r_1225_2_fwd)
   lanosterol [extracellular] -> lanosterol [cytoplasm]
   Genes: AUS1

9318. lanosterol transport (r_1225_2_rvs)
   lanosterol [cytoplasm] -> lanosterol [extracellular]
   Genes: AUS1

9319. lanosterol transport, cytoplasm-ER membrane (r_3551)
   lanosterol [cytoplasm] <-> lanosterol [endoplasmic reticulum membrane]

9320. lanosterol transport, ER membrane-lipid particle (r_3719)
   lanosterol [endoplasmic reticulum membrane] <-> lanosterol [lipid particle]

9321. nicotinate transport (r_1235_fwd)
   nicotinate [extracellular] -> nicotinate [cytoplasm]
   Genes: TNA1

9322. nicotinate transport (r_1235_rvs)
   nicotinate [cytoplasm] -> nicotinate [extracellular]
   Genes: TNA1

9323. nicotinate transport (r_4605)
   H+ [cytoplasm] + nicotinate [cytoplasm] <-> H+ [mitochondrion] + nicotinate [mitochondrion]

9324. pantothenate transport (r_1241_fwd)
   H+ [extracellular] + (R)-pantothenate [extracellular] -> H+ [cytoplasm] + (R)-pantothenate [cytoplasm]
   Genes: FEN2

9325. pantothenate transport (r_1241_rvs)
   H+ [cytoplasm] + (R)-pantothenate [cytoplasm] -> H+ [extracellular] + (R)-pantothenate [extracellular]
   Genes: FEN2

9326. potassium transport (r_1249_1_fwd)
   H+ [extracellular] + potassium [extracellular] -> H+ [cytoplasm] + potassium [cytoplasm]
   Genes: NHX1

9327. potassium transport (r_1249_1_rvs)
   H+ [cytoplasm] + potassium [cytoplasm] -> H+ [extracellular] + potassium [extracellular]
   Genes: NHX1

9328. potassium transport (r_1249_2_fwd)
   H+ [extracellular] + potassium [extracellular] -> H+ [cytoplasm] + potassium [cytoplasm]
   Genes: TRK1

9329. potassium transport (r_1249_2_rvs)
   H+ [cytoplasm] + potassium [cytoplasm] -> H+ [extracellular] + potassium [extracellular]
   Genes: TRK1

9330. Vacuolar cation-chloride cotransporter 1 (Vacuolar homolog of CCC family protein 1) (r_4167_rvs)
   potassium [cytoplasm] + sodium [cytoplasm] + chloride [cytoplasm] -> sodium [vacuole] + potassium [vacuole] + chloride [vacuole]
   Genes: VHC1

9331. Vacuolar cation-chloride cotransporter 1 (Vacuolar homolog of CCC family protein 1) (r_4167_fwd)
   sodium [vacuole] + potassium [vacuole] + chloride [vacuole] -> potassium [cytoplasm] + sodium [cytoplasm] + chloride [cytoplasm]
   Genes: VHC1

9332. Anion/proton exchange transporter GEF1 (CLC protein GEF1) (ClC-A) (ClC-Y1) (Voltage-gated chloride channel) [Cleaved into: GEF1 N-terminal; GEF1 C-terminal] (r_4263_rvs)
   chloride [cytoplasm] -> chloride [Golgi]
   Genes: GEF1

9333. Anion/proton exchange transporter GEF1 (CLC protein GEF1) (ClC-A) (ClC-Y1) (Voltage-gated chloride channel) [Cleaved into: GEF1 N-terminal; GEF1 C-terminal] (r_4263_fwd)
   chloride [Golgi] -> chloride [cytoplasm]
   Genes: GEF1

9334. chloride transport (r_4588_rvs)
   chloride [cytoplasm] -> chloride [extracellular]
   Genes: BOR1

9335. chloride transport (r_4588_fwd)
   chloride [extracellular] -> chloride [cytoplasm]
   Genes: BOR1

9336. putrescine excretion (r_1250)
   putrescine [cytoplasm] -> putrescine [extracellular]
   Genes: TPO5 Closed in the default model.

9337. putrescine transport (r_1251_1_fwd)
   H+ [cytoplasm] + putrescine [extracellular] -> H+ [extracellular] + putrescine [cytoplasm]
   Genes: TPO1

9338. putrescine transport (r_1251_1_rvs)
   H+ [extracellular] + putrescine [cytoplasm] -> H+ [cytoplasm] + putrescine [extracellular]
   Genes: TPO1

9339. putrescine transport (r_1251_2_fwd)
   H+ [cytoplasm] + putrescine [extracellular] -> H+ [extracellular] + putrescine [cytoplasm]
   Genes: TPO4

9340. putrescine transport (r_1251_2_rvs)
   H+ [extracellular] + putrescine [cytoplasm] -> H+ [cytoplasm] + putrescine [extracellular]
   Genes: TPO4

9341. putrescine transport (r_1252_1_fwd)
   putrescine [cytoplasm] + H+ [vacuole] -> H+ [cytoplasm] + putrescine [vacuole]
   Genes: TPO1

9342. putrescine transport (r_1252_1_rvs)
   H+ [cytoplasm] + putrescine [vacuole] -> putrescine [cytoplasm] + H+ [vacuole]
   Genes: TPO1

9343. putrescine transport (r_1252_2_fwd)
   putrescine [cytoplasm] + H+ [vacuole] -> H+ [cytoplasm] + putrescine [vacuole]
   Genes: TPO4

9344. putrescine transport (r_1252_2_rvs)
   H+ [cytoplasm] + putrescine [vacuole] -> putrescine [cytoplasm] + H+ [vacuole]
   Genes: TPO4

9345. pyridoxine symport (r_1253_fwd)
   H+ [extracellular] + pyridoxine [extracellular] -> H+ [cytoplasm] + pyridoxine [cytoplasm]
   Genes: TPN1

9346. pyridoxine symport (r_1253_rvs)
   H+ [cytoplasm] + pyridoxine [cytoplasm] -> H+ [extracellular] + pyridoxine [extracellular]
   Genes: TPN1

9347. spermidine excretion (r_1259)
   spermidine [cytoplasm] -> spermidine [extracellular]
   Genes: TPO5 Closed in the default model.

9348. spermidine transport (r_1260_1_fwd)
   H+ [cytoplasm] + spermidine [extracellular] -> H+ [extracellular] + spermidine [cytoplasm]
   Genes: AGP2

9349. spermidine transport (r_1260_1_rvs)
   H+ [extracellular] + spermidine [cytoplasm] -> H+ [cytoplasm] + spermidine [extracellular]
   Genes: AGP2

9350. spermidine transport (r_1260_2_fwd)
   H+ [cytoplasm] + spermidine [extracellular] -> H+ [extracellular] + spermidine [cytoplasm]
   Genes: DUR3

9351. spermidine transport (r_1260_2_rvs)
   H+ [extracellular] + spermidine [cytoplasm] -> H+ [cytoplasm] + spermidine [extracellular]
   Genes: DUR3

9352. spermidine transport (r_1260_3_fwd)
   H+ [cytoplasm] + spermidine [extracellular] -> H+ [extracellular] + spermidine [cytoplasm]
   Genes: GAP1

9353. spermidine transport (r_1260_3_rvs)
   H+ [extracellular] + spermidine [cytoplasm] -> H+ [cytoplasm] + spermidine [extracellular]
   Genes: GAP1

9354. spermidine transport (r_1260_4_fwd)
   H+ [cytoplasm] + spermidine [extracellular] -> H+ [extracellular] + spermidine [cytoplasm]
   Genes: TPO1

9355. spermidine transport (r_1260_4_rvs)
   H+ [extracellular] + spermidine [cytoplasm] -> H+ [cytoplasm] + spermidine [extracellular]
   Genes: TPO1

9356. spermidine transport (r_1260_5_fwd)
   H+ [cytoplasm] + spermidine [extracellular] -> H+ [extracellular] + spermidine [cytoplasm]
   Genes: TPO4

9357. spermidine transport (r_1260_5_rvs)
   H+ [extracellular] + spermidine [cytoplasm] -> H+ [cytoplasm] + spermidine [extracellular]
   Genes: TPO4

9358. spermidine transport (r_1260_6_fwd)
   H+ [cytoplasm] + spermidine [extracellular] -> H+ [extracellular] + spermidine [cytoplasm]
   Genes: SAM3

9359. spermidine transport (r_1260_6_rvs)
   H+ [extracellular] + spermidine [cytoplasm] -> H+ [cytoplasm] + spermidine [extracellular]
   Genes: SAM3

9360. spermidine transport (r_1261_1_fwd)
   spermidine [cytoplasm] + H+ [vacuole] -> H+ [cytoplasm] + spermidine [vacuole]
   Genes: TPO1

9361. spermidine transport (r_1261_1_rvs)
   H+ [cytoplasm] + spermidine [vacuole] -> spermidine [cytoplasm] + H+ [vacuole]
   Genes: TPO1

9362. spermidine transport (r_1261_2_fwd)
   spermidine [cytoplasm] + H+ [vacuole] -> H+ [cytoplasm] + spermidine [vacuole]
   Genes: TPO4

9363. spermidine transport (r_1261_2_rvs)
   H+ [cytoplasm] + spermidine [vacuole] -> spermidine [cytoplasm] + H+ [vacuole]
   Genes: TPO4

9364. spermine transport (r_1262_1_fwd)
   H+ [cytoplasm] + spermine [extracellular] -> H+ [extracellular] + spermine [cytoplasm]
   Genes: TPO2

9365. spermine transport (r_1262_1_rvs)
   H+ [extracellular] + spermine [cytoplasm] -> H+ [cytoplasm] + spermine [extracellular]
   Genes: TPO2

9366. spermine transport (r_1262_2_fwd)
   H+ [cytoplasm] + spermine [extracellular] -> H+ [extracellular] + spermine [cytoplasm]
   Genes: TPO1

9367. spermine transport (r_1262_2_rvs)
   H+ [extracellular] + spermine [cytoplasm] -> H+ [cytoplasm] + spermine [extracellular]
   Genes: TPO1

9368. spermine transport (r_1262_3_fwd)
   H+ [cytoplasm] + spermine [extracellular] -> H+ [extracellular] + spermine [cytoplasm]
   Genes: TPO4

9369. spermine transport (r_1262_3_rvs)
   H+ [extracellular] + spermine [cytoplasm] -> H+ [cytoplasm] + spermine [extracellular]
   Genes: TPO4

9370. spermine transport (r_1262_4_fwd)
   H+ [cytoplasm] + spermine [extracellular] -> H+ [extracellular] + spermine [cytoplasm]
   Genes: TPO3

9371. spermine transport (r_1262_4_rvs)
   H+ [extracellular] + spermine [cytoplasm] -> H+ [cytoplasm] + spermine [extracellular]
   Genes: TPO3

9372. spermine transport (r_1263_1_fwd)
   spermine [cytoplasm] + H+ [vacuole] -> H+ [cytoplasm] + spermine [vacuole]
   Genes: TPO2

9373. spermine transport (r_1263_1_rvs)
   H+ [cytoplasm] + spermine [vacuole] -> spermine [cytoplasm] + H+ [vacuole]
   Genes: TPO2

9374. spermine transport (r_1263_2_fwd)
   spermine [cytoplasm] + H+ [vacuole] -> H+ [cytoplasm] + spermine [vacuole]
   Genes: TPO1

9375. spermine transport (r_1263_2_rvs)
   H+ [cytoplasm] + spermine [vacuole] -> spermine [cytoplasm] + H+ [vacuole]
   Genes: TPO1

9376. spermine transport (r_1263_3_fwd)
   spermine [cytoplasm] + H+ [vacuole] -> H+ [cytoplasm] + spermine [vacuole]
   Genes: TPO4

9377. spermine transport (r_1263_3_rvs)
   H+ [cytoplasm] + spermine [vacuole] -> spermine [cytoplasm] + H+ [vacuole]
   Genes: TPO4

9378. spermine transport (r_1263_4_fwd)
   spermine [cytoplasm] + H+ [vacuole] -> H+ [cytoplasm] + spermine [vacuole]
   Genes: TPO3

9379. spermine transport (r_1263_4_rvs)
   H+ [cytoplasm] + spermine [vacuole] -> spermine [cytoplasm] + H+ [vacuole]
   Genes: TPO3

9380. urea transport (r_1273_fwd)
   2 H+ [extracellular] + urea [extracellular] -> 2 H+ [cytoplasm] + urea [cytoplasm]
   Genes: DUR3

9381. urea transport (r_1273_rvs)
   2 H+ [cytoplasm] + urea [cytoplasm] -> 2 H+ [extracellular] + urea [extracellular]
   Genes: DUR3

9382. zymosterol transport (r_1278_1_fwd)
   zymosterol [extracellular] -> zymosterol [cell envelope]
   Genes: PDR11

9383. zymosterol transport (r_1278_1_rvs)
   zymosterol [cell envelope] -> zymosterol [extracellular]
   Genes: PDR11

9384. zymosterol transport (r_1278_2_fwd)
   zymosterol [extracellular] -> zymosterol [cell envelope]
   Genes: AUS1

9385. zymosterol transport (r_1278_2_rvs)
   zymosterol [cell envelope] -> zymosterol [extracellular]
   Genes: AUS1

9386. zymosterol transport (r_2107_1_fwd)
   zymosterol [cell envelope] -> zymosterol [cytoplasm]
   Genes: PDR11

9387. zymosterol transport (r_2107_1_rvs)
   zymosterol [cytoplasm] -> zymosterol [cell envelope]
   Genes: PDR11

9388. zymosterol transport (r_2107_2_fwd)
   zymosterol [cell envelope] -> zymosterol [cytoplasm]
   Genes: AUS1

9389. zymosterol transport (r_2107_2_rvs)
   zymosterol [cytoplasm] -> zymosterol [cell envelope]
   Genes: AUS1

9390. zymosterol transport, cytoplasm-ER membrane (r_3553)
   zymosterol [cytoplasm] <-> zymosterol [endoplasmic reticulum membrane]

9391. zymosterol transport, ER membrane-lipid particle (r_3720)
   zymosterol [endoplasmic reticulum membrane] <-> zymosterol [lipid particle]

9392. 2-isopropylmalate transport (r_1573)
   2-isopropylmalate [cytoplasm] <-> 2-isopropylmalate [extracellular]

9393. 2-isopropylmalate transport (r_1574_fwd)
   2-isopropylmalate [cytoplasm] -> 2-isopropylmalate [mitochondrion]
   Genes: OAC1

9394. 2-isopropylmalate transport (r_1574_rvs)
   2-isopropylmalate [mitochondrion] -> 2-isopropylmalate [cytoplasm]
   Genes: OAC1

9395. D-arabinose transport (r_1707_1_fwd)
   D-arabinose [extracellular] -> D-arabinose [cytoplasm]
   Genes: HXT7

9396. D-arabinose transport (r_1707_1_rvs)
   D-arabinose [cytoplasm] -> D-arabinose [extracellular]
   Genes: HXT7

9397. D-arabinose transport (r_1707_2_fwd)
   D-arabinose [extracellular] -> D-arabinose [cytoplasm]
   Genes: HXT4

9398. D-arabinose transport (r_1707_2_rvs)
   D-arabinose [cytoplasm] -> D-arabinose [extracellular]
   Genes: HXT4

9399. D-sorbitol transport (r_1717_1_fwd)
   D-glucitol [extracellular] -> D-glucitol [cytoplasm]
   Genes: HXT15

9400. D-sorbitol transport (r_1717_1_rvs)
   D-glucitol [cytoplasm] -> D-glucitol [extracellular]
   Genes: HXT15

9401. D-sorbitol transport (r_1717_2_fwd)
   D-glucitol [extracellular] -> D-glucitol [cytoplasm]
   Genes: HXT13

9402. D-sorbitol transport (r_1717_2_rvs)
   D-glucitol [cytoplasm] -> D-glucitol [extracellular]
   Genes: HXT13

9403. D-sorbitol transport (r_1717_3_fwd)
   D-glucitol [extracellular] -> D-glucitol [cytoplasm]
   Genes: HXT16

9404. D-sorbitol transport (r_1717_3_rvs)
   D-glucitol [cytoplasm] -> D-glucitol [extracellular]
   Genes: HXT16

9405. D-sorbitol transport (r_1717_4_fwd)
   D-glucitol [extracellular] -> D-glucitol [cytoplasm]
   Genes: HXT17

9406. D-sorbitol transport (r_1717_4_rvs)
   D-glucitol [cytoplasm] -> D-glucitol [extracellular]
   Genes: HXT17

9407. D-xylose transport (r_1719_fwd)
   D-xylose [extracellular] -> D-xylose [cytoplasm]
   Genes: HXT4

9408. D-xylose transport (r_1719_rvs)
   D-xylose [cytoplasm] -> D-xylose [extracellular]
   Genes: HXT4

9409. glyoxylate transport (r_1816_fwd)
   glyoxylate [cytoplasm] -> glyoxylate [extracellular]
   Genes: AQR1

9410. glyoxylate transport (r_1816_rvs)
   glyoxylate [extracellular] -> glyoxylate [cytoplasm]
   Genes: AQR1

9411. glyoxylate transport (r_1817)
   glyoxylate [cytoplasm] <-> glyoxylate [peroxisome]

9412. L-arabinoase transport (r_1877_1_fwd)
   L-arabinose [extracellular] -> L-arabinose [cytoplasm]
   Genes: HXT7

9413. L-arabinoase transport (r_1877_1_rvs)
   L-arabinose [cytoplasm] -> L-arabinose [extracellular]
   Genes: HXT7

9414. L-arabinoase transport (r_1877_2_fwd)
   L-arabinose [extracellular] -> L-arabinose [cytoplasm]
   Genes: HXT4

9415. L-arabinoase transport (r_1877_2_rvs)
   L-arabinose [cytoplasm] -> L-arabinose [extracellular]
   Genes: HXT4

9416. L-sorbitol transport (r_1908_1_fwd)
   L-glucitol [extracellular] -> L-glucitol [cytoplasm]
   Genes: HXT15

9417. L-sorbitol transport (r_1908_1_rvs)
   L-glucitol [cytoplasm] -> L-glucitol [extracellular]
   Genes: HXT15

9418. L-sorbitol transport (r_1908_2_fwd)
   L-glucitol [extracellular] -> L-glucitol [cytoplasm]
   Genes: HXT13

9419. L-sorbitol transport (r_1908_2_rvs)
   L-glucitol [cytoplasm] -> L-glucitol [extracellular]
   Genes: HXT13

9420. L-sorbitol transport (r_1908_3_fwd)
   L-glucitol [extracellular] -> L-glucitol [cytoplasm]
   Genes: HXT16

9421. L-sorbitol transport (r_1908_3_rvs)
   L-glucitol [cytoplasm] -> L-glucitol [extracellular]
   Genes: HXT16

9422. L-sorbitol transport (r_1908_4_fwd)
   L-glucitol [extracellular] -> L-glucitol [cytoplasm]
   Genes: HXT17

9423. L-sorbitol transport (r_1908_4_rvs)
   L-glucitol [cytoplasm] -> L-glucitol [extracellular]
   Genes: HXT17

9424. L-sorbose transport (r_1910_10_fwd)
   L-sorbose [extracellular] -> L-sorbose [cytoplasm]
   Genes: HXT8

9425. L-sorbose transport (r_1910_10_rvs)
   L-sorbose [cytoplasm] -> L-sorbose [extracellular]
   Genes: HXT8

9426. L-sorbose transport (r_1910_11_fwd)
   L-sorbose [extracellular] -> L-sorbose [cytoplasm]
   Genes: HXT9

9427. L-sorbose transport (r_1910_11_rvs)
   L-sorbose [cytoplasm] -> L-sorbose [extracellular]
   Genes: HXT9

9428. L-sorbose transport (r_1910_12_fwd)
   L-sorbose [extracellular] -> L-sorbose [cytoplasm]
   Genes: HXT16

9429. L-sorbose transport (r_1910_12_rvs)
   L-sorbose [cytoplasm] -> L-sorbose [extracellular]
   Genes: HXT16

9430. L-sorbose transport (r_1910_13_fwd)
   L-sorbose [extracellular] -> L-sorbose [cytoplasm]
   Genes: HXT2

9431. L-sorbose transport (r_1910_13_rvs)
   L-sorbose [cytoplasm] -> L-sorbose [extracellular]
   Genes: HXT2

9432. L-sorbose transport (r_1910_14_fwd)
   L-sorbose [extracellular] -> L-sorbose [cytoplasm]
   Genes: HXT17

9433. L-sorbose transport (r_1910_14_rvs)
   L-sorbose [cytoplasm] -> L-sorbose [extracellular]
   Genes: HXT17

9434. L-sorbose transport (r_1910_15_fwd)
   L-sorbose [extracellular] -> L-sorbose [cytoplasm]
   Genes: HXT11

9435. L-sorbose transport (r_1910_15_rvs)
   L-sorbose [cytoplasm] -> L-sorbose [extracellular]
   Genes: HXT11

9436. L-sorbose transport (r_1910_1_fwd)
   L-sorbose [extracellular] -> L-sorbose [cytoplasm]
   Genes: HXT15

9437. L-sorbose transport (r_1910_1_rvs)
   L-sorbose [cytoplasm] -> L-sorbose [extracellular]
   Genes: HXT15

9438. L-sorbose transport (r_1910_2_fwd)
   L-sorbose [extracellular] -> L-sorbose [cytoplasm]
   Genes: HXT7

9439. L-sorbose transport (r_1910_2_rvs)
   L-sorbose [cytoplasm] -> L-sorbose [extracellular]
   Genes: HXT7

9440. L-sorbose transport (r_1910_3_fwd)
   L-sorbose [extracellular] -> L-sorbose [cytoplasm]
   Genes: HXT6

9441. L-sorbose transport (r_1910_3_rvs)
   L-sorbose [cytoplasm] -> L-sorbose [extracellular]
   Genes: HXT6

9442. L-sorbose transport (r_1910_4_fwd)
   L-sorbose [extracellular] -> L-sorbose [cytoplasm]
   Genes: HXT3

9443. L-sorbose transport (r_1910_4_rvs)
   L-sorbose [cytoplasm] -> L-sorbose [extracellular]
   Genes: HXT3

9444. L-sorbose transport (r_1910_5_fwd)
   L-sorbose [extracellular] -> L-sorbose [cytoplasm]
   Genes: HXT13

9445. L-sorbose transport (r_1910_5_rvs)
   L-sorbose [cytoplasm] -> L-sorbose [extracellular]
   Genes: HXT13

9446. L-sorbose transport (r_1910_6_fwd)
   L-sorbose [extracellular] -> L-sorbose [cytoplasm]
   Genes: HXT10

9447. L-sorbose transport (r_1910_6_rvs)
   L-sorbose [cytoplasm] -> L-sorbose [extracellular]
   Genes: HXT10

9448. L-sorbose transport (r_1910_7_fwd)
   L-sorbose [extracellular] -> L-sorbose [cytoplasm]
   Genes: HXT4

9449. L-sorbose transport (r_1910_7_rvs)
   L-sorbose [cytoplasm] -> L-sorbose [extracellular]
   Genes: HXT4

9450. L-sorbose transport (r_1910_8_fwd)
   L-sorbose [extracellular] -> L-sorbose [cytoplasm]
   Genes: HXT1

9451. L-sorbose transport (r_1910_8_rvs)
   L-sorbose [cytoplasm] -> L-sorbose [extracellular]
   Genes: HXT1

9452. L-sorbose transport (r_1910_9_fwd)
   L-sorbose [extracellular] -> L-sorbose [cytoplasm]
   Genes: HXT5

9453. L-sorbose transport (r_1910_9_rvs)
   L-sorbose [cytoplasm] -> L-sorbose [extracellular]
   Genes: HXT5

9454. S-adenosyl-L-homocysteine transport (r_2042)
   S-adenosyl-L-homocysteine [cytoplasm] <-> S-adenosyl-L-homocysteine [mitochondrion]

9455. trehalose transporter (r_2079_fwd)
   H+ [cytoplasm] + trehalose [cytoplasm] -> H+ [extracellular] + trehalose [extracellular]
   Genes: MAL11

9456. trehalose transporter (r_2079_rvs)
   H+ [extracellular] + trehalose [extracellular] -> H+ [cytoplasm] + trehalose [cytoplasm]
   Genes: MAL11

9457. trehalose vacuolar transport (r_2080)
   trehalose [cytoplasm] <-> trehalose [vacuole]

9458. xylitol transport (r_2105_1_fwd)
   xylitol [extracellular] -> xylitol [cytoplasm]
   Genes: HXT15

9459. xylitol transport (r_2105_1_rvs)
   xylitol [cytoplasm] -> xylitol [extracellular]
   Genes: HXT15

9460. xylitol transport (r_2105_2_fwd)
   xylitol [extracellular] -> xylitol [cytoplasm]
   Genes: FPS1

9461. xylitol transport (r_2105_2_rvs)
   xylitol [cytoplasm] -> xylitol [extracellular]
   Genes: FPS1

9462. butyrate (n-C4:0) transport (r_2190_fwd)
   butyrate [extracellular] -> butyrate [cytoplasm]
   Genes: AQR1

9463. butyrate (n-C4:0) transport (r_2190_rvs)
   butyrate [cytoplasm] -> butyrate [extracellular]
   Genes: AQR1

9464. butyrate (n-C4:0) transport, cytoplasm-peroxisome (r_2229)
   butyrate [cytoplasm] <-> butyrate [peroxisome]

9465. hexanoate (n-C6:0) transport (r_2191_fwd)
   hexanoate [extracellular] -> hexanoate [cytoplasm]
   Genes: AQR1

9466. hexanoate (n-C6:0) transport (r_2191_rvs)
   hexanoate [cytoplasm] -> hexanoate [extracellular]
   Genes: AQR1

9467. hexanoate (n-C6:0) transport, cytoplasm-peroxisome (r_2230)
   hexanoate [cytoplasm] <-> hexanoate [peroxisome]

9468. CTP transport, cytoplasm-ER membrane (r_3538)
   CTP [cytoplasm] <-> CTP [endoplasmic reticulum membrane]

9469. S-adenosyl-L-homocysteine transport, cytoplasm-ER membrane (r_3548)
   S-adenosyl-L-homocysteine [cytoplasm] <-> S-adenosyl-L-homocysteine [endoplasmic reticulum membrane]

9470. phosphatidyl-L-serine (1-16:0, 2-16:1) transport, ER membrane-mitochondrial membrane (r_3765)
   phosphatidyl-L-serine (1-16:0, 2-16:1) [endoplasmic reticulum membrane] <-> phosphatidyl-L-serine (1-16:0, 2-16:1) [mitochondrial membrane]

9471. phosphatidyl-L-serine (1-16:1, 2-16:1) transport, ER membrane-mitochondrial membrane (r_3766)
   phosphatidyl-L-serine (1-16:1, 2-16:1) [endoplasmic reticulum membrane] <-> phosphatidyl-L-serine (1-16:1, 2-16:1) [mitochondrial membrane]

9472. phosphatidyl-L-serine (1-18:0, 2-16:1) transport, ER membrane-mitochondrial membrane (r_3767)
   phosphatidyl-L-serine (1-18:0, 2-16:1) [endoplasmic reticulum membrane] <-> phosphatidyl-L-serine (1-18:0, 2-16:1) [mitochondrial membrane]

9473. phosphatidyl-L-serine (1-18:1, 2-16:1) transport, ER membrane-mitochondrial membrane (r_3768)
   phosphatidyl-L-serine (1-18:1, 2-16:1) [endoplasmic reticulum membrane] <-> phosphatidyl-L-serine (1-18:1, 2-16:1) [mitochondrial membrane]

9474. phosphatidyl-L-serine (1-16:0, 2-18:1) transport, ER membrane-mitochondrial membrane (r_3769)
   phosphatidyl-L-serine (1-16:0, 2-18:1) [endoplasmic reticulum membrane] <-> phosphatidyl-L-serine (1-16:0, 2-18:1) [mitochondrial membrane]

9475. phosphatidyl-L-serine (1-16:1, 2-18:1) transport, ER membrane-mitochondrial membrane (r_3770)
   phosphatidyl-L-serine (1-16:1, 2-18:1) [endoplasmic reticulum membrane] <-> phosphatidyl-L-serine (1-16:1, 2-18:1) [mitochondrial membrane]

9476. phosphatidyl-L-serine (1-18:0, 2-18:1) transport, ER membrane-mitochondrial membrane (r_3771)
   phosphatidyl-L-serine (1-18:0, 2-18:1) [endoplasmic reticulum membrane] <-> phosphatidyl-L-serine (1-18:0, 2-18:1) [mitochondrial membrane]

9477. phosphatidyl-L-serine (1-18:1, 2-18:1) transport, ER membrane-mitochondrial membrane (r_3772)
   phosphatidyl-L-serine (1-18:1, 2-18:1) [endoplasmic reticulum membrane] <-> phosphatidyl-L-serine (1-18:1, 2-18:1) [mitochondrial membrane]

9478. phosphatidyl-L-serine (1-16:0, 2-16:1) transport, ER membrane-Golgi membrane (r_3813_1_fwd)
   phosphatidyl-L-serine (1-16:0, 2-16:1) [endoplasmic reticulum membrane] -> phosphatidyl-L-serine (1-16:0, 2-16:1) [Golgi membrane]
   Genes: NEO1

9479. phosphatidyl-L-serine (1-16:0, 2-16:1) transport, ER membrane-Golgi membrane (r_3813_1_rvs)
   phosphatidyl-L-serine (1-16:0, 2-16:1) [Golgi membrane] -> phosphatidyl-L-serine (1-16:0, 2-16:1) [endoplasmic reticulum membrane]
   Genes: NEO1

9480. phosphatidyl-L-serine (1-16:0, 2-16:1) transport, ER membrane-Golgi membrane (r_3813_2_fwd)
   phosphatidyl-L-serine (1-16:0, 2-16:1) [endoplasmic reticulum membrane] -> phosphatidyl-L-serine (1-16:0, 2-16:1) [Golgi membrane]
   Genes: DNF3

9481. phosphatidyl-L-serine (1-16:0, 2-16:1) transport, ER membrane-Golgi membrane (r_3813_2_rvs)
   phosphatidyl-L-serine (1-16:0, 2-16:1) [Golgi membrane] -> phosphatidyl-L-serine (1-16:0, 2-16:1) [endoplasmic reticulum membrane]
   Genes: DNF3

9482. phosphatidyl-L-serine (1-16:0, 2-16:1) transport, ER membrane-vacuolar membrane (r_3845)
   phosphatidyl-L-serine (1-16:0, 2-16:1) [endoplasmic reticulum membrane] <-> phosphatidyl-L-serine (1-16:0, 2-16:1) [vacuolar membrane]

9483. phosphatidyl-L-serine (1-16:0, 2-16:1) transport, ER membrane-cell envelope (r_3893_fwd)
   phosphatidyl-L-serine (1-16:0, 2-16:1) [endoplasmic reticulum membrane] -> phosphatidyl-L-serine (1-16:0, 2-16:1) [cell envelope]
   Genes: NEO1

9484. phosphatidyl-L-serine (1-16:0, 2-16:1) transport, ER membrane-cell envelope (r_3893_rvs)
   phosphatidyl-L-serine (1-16:0, 2-16:1) [cell envelope] -> phosphatidyl-L-serine (1-16:0, 2-16:1) [endoplasmic reticulum membrane]
   Genes: NEO1

9485. phosphatidyl-L-serine (1-16:0, 2-16:1) [endoplasmic reticulum membrane] SLIME rxn (r_3979)
   phosphatidyl-L-serine (1-16:0, 2-16:1) [endoplasmic reticulum membrane] -> 0.256429 C16:0 chain [cytoplasm] + 0.254413 C16:1 chain [cytoplasm] + 0.733964 phosphatidyl-L-serine backbone [endoplasmic reticulum membrane]

9486. phosphatidyl-L-serine transport, ER membrane-cytoplasm (r_3987)
   phosphatidyl-L-serine backbone [endoplasmic reticulum membrane] <-> phosphatidyl-L-serine backbone [cytoplasm]

9487. phosphatidyl-L-serine (1-16:1, 2-16:1) transport, ER membrane-Golgi membrane (r_3814_1_fwd)
   phosphatidyl-L-serine (1-16:1, 2-16:1) [endoplasmic reticulum membrane] -> phosphatidyl-L-serine (1-16:1, 2-16:1) [Golgi membrane]
   Genes: NEO1

9488. phosphatidyl-L-serine (1-16:1, 2-16:1) transport, ER membrane-Golgi membrane (r_3814_1_rvs)
   phosphatidyl-L-serine (1-16:1, 2-16:1) [Golgi membrane] -> phosphatidyl-L-serine (1-16:1, 2-16:1) [endoplasmic reticulum membrane]
   Genes: NEO1

9489. phosphatidyl-L-serine (1-16:1, 2-16:1) transport, ER membrane-Golgi membrane (r_3814_2_fwd)
   phosphatidyl-L-serine (1-16:1, 2-16:1) [endoplasmic reticulum membrane] -> phosphatidyl-L-serine (1-16:1, 2-16:1) [Golgi membrane]
   Genes: DNF3

9490. phosphatidyl-L-serine (1-16:1, 2-16:1) transport, ER membrane-Golgi membrane (r_3814_2_rvs)
   phosphatidyl-L-serine (1-16:1, 2-16:1) [Golgi membrane] -> phosphatidyl-L-serine (1-16:1, 2-16:1) [endoplasmic reticulum membrane]
   Genes: DNF3

9491. phosphatidyl-L-serine (1-16:1, 2-16:1) transport, ER membrane-vacuolar membrane (r_3846)
   phosphatidyl-L-serine (1-16:1, 2-16:1) [endoplasmic reticulum membrane] <-> phosphatidyl-L-serine (1-16:1, 2-16:1) [vacuolar membrane]

9492. phosphatidyl-L-serine (1-16:1, 2-16:1) transport, ER membrane-cell envelope (r_3894_fwd)
   phosphatidyl-L-serine (1-16:1, 2-16:1) [endoplasmic reticulum membrane] -> phosphatidyl-L-serine (1-16:1, 2-16:1) [cell envelope]
   Genes: NEO1